Pathway: Fructose and mannose metabolism - Mannheimia pernigra ZY170218
KEGG pathway mann00051
Organism: Mannheimia pernigra ZY170218 (Prokaryotes > Bacteria > other Gammaproteobacteria > Mannheimia)
Genes are placed on KEGG's reference pathway by orthology. The organism may not use every step.
Class: Metabolism > Carbohydrate metabolism

[Reactions]
  D-Mannose 6-phosphate <=> D-Mannose 1-phosphate (R01818, EC 5.4.2.8). Catalysed by phosphomannomutase: GM695_02250.
  D-Fructose => D-Fructose 6-phosphate. ATP + D-Fructose <=> ADP + D-Fructose 6-phosphate (R00760, EC 2.7.1.4). Catalysed by fructokinase: GM695_00575.
  D-Fructose 6-phosphate => D-Fructose 1,6-bisphosphate. ATP + D-Fructose 6-phosphate <=> ADP + D-Fructose 1,6-bisphosphate (R00756, EC 2.7.1.11). Catalysed by 6-phosphofructokinase 1: pfkA (GM695_09010).
  D-Fructose 1,6-bisphosphate => D-Fructose 6-phosphate. D-Fructose 1,6-bisphosphate + H2O <=> D-Fructose 6-phosphate + Orthophosphate (R00762, EC 3.1.3.11). Catalysed by fructose-1,6-bisphosphatase II: glpX (GM695_07805).
  D-Fructose 1,6-bisphosphate <=> D-Glyceraldehyde 3-phosphate. D-Fructose 1,6-bisphosphate <=> Glycerone phosphate + D-Glyceraldehyde 3-phosphate (R01068, EC 4.1.2.13). Catalysed by fructose-bisphosphate aldolase, class II: fbaA (GM695_05150).
  D-Glyceraldehyde 3-phosphate <=> Glycerone phosphate (R01015, EC 5.3.1.1). Catalysed by triosephosphate isomerase (TIM): tpiA (GM695_03560).
  D-Fructose 1-phosphate <=> Glycerone phosphate + D-Glyceraldehyde (R02568, EC 4.1.2.13). Catalysed by fructose-bisphosphate aldolase, class II: fbaA.
  D-Mannose => D-Mannose 6-phosphate. Protein N(pi)-phospho-L-histidine + D-Mannose <=> Protein histidine + D-Mannose 6-phosphate (R02630, EC 2.7.1.191). Catalysed by mannose PTS system EIIAB component: manX (GM695_03580); mannose PTS system EIIC component: GM695_03575; mannose PTS system EIID component: manZ (GM695_03570).
  L-Fucose <=> L-Fuculose (R03163, EC 5.3.1.25, 5.3.1.3). Catalysed by L-fucose/D-arabinose isomerase: fucI (GM695_02440).
  L-Fuculose => L-Fuculose 1-phosphate. ATP + L-Fuculose <=> ADP + L-Fuculose 1-phosphate (R03241, EC 2.7.1.51). Catalysed by L-fuculokinase: fucK (GM695_02435).
  L-Fuculose 1-phosphate => (S)-Lactaldehyde + Glycerone phosphate. L-Fuculose 1-phosphate <=> Glycerone phosphate + (S)-Lactaldehyde (R02262, EC 4.1.2.17). Catalysed by L-fuculose-phosphate aldolase: GM695_02425.
  D-Mannitol 1-phosphate <=> D-Fructose 6-phosphate. D-Mannitol 1-phosphate + NAD+ <=> D-Fructose 6-phosphate + NADH + H+ (R00758, EC 1.1.1.17). Catalysed by mannitol-1-phosphate 5-dehydrogenase: GM695_02525.
  Mannitol => D-Mannitol 1-phosphate. Protein N(pi)-phospho-L-histidine + Mannitol <=> Protein histidine + D-Mannitol 1-phosphate (R02704, EC 2.7.1.197). Catalysed by mannitol PTS system EIICBA or EIICB component: GM695_02520.

[Compounds on the reference map, across all species]
D-Fructose 6-phosphate; D-Fructose; GDP-mannose; Glycerone phosphate; D-Glyceraldehyde 3-phosphate; D-Mannose; (S)-Lactate; L-Sorbose; alpha-D-Glucose; D-Mannose 6-phosphate; GDP-L-fucose; D-Fructose 1,6-bisphosphate; Mannitol; (S)-Lactaldehyde; Mannan; L-Rhamnose; D-Glyceraldehyde; D-Mannose 1-phosphate; D-Mannitol 1-phosphate; beta-D-Fructose 2,6-bisphosphate; D-Sorbitol; L-Rhamnulose; GDP-D-mannuronate; L-Fucose; D-Fructose 1-phosphate; Sorbitol 6-phosphate; L-Fuculose 1-phosphate; L-Rhamnulose 1-phosphate; GDP-4-dehydro-6-deoxy-D-mannose; Fructan; D-Allose; L-Fuconate; L-Fuculose; (Alginate)n; L-Rhamnonate; L-Rhamnofuranose; 1,4-beta-D-Mannan; Sorbose 1-phosphate; D-Allose 6-phosphate; GDP-6-deoxy-D-talose; L-Fucose 1-phosphate; L-Rhamnono-1,4-lactone; GDP-6-deoxy-D-mannose; beta-D-Fructose 2-phosphate; 2-Dehydro-3-deoxy-L-fuconate; 2-Dehydro-3-deoxy-L-rhamnonate; (beta-D-Mannuronate)n; Oligouronide with 4-deoxy-alpha-L-erythro-hex-4-enopyranuronosyl group; ADP-mannose; 2-(alpha-D-Mannosyl)-3-phosphoglycerate; 2-O-(alpha-D-Mannosyl)-D-glycerate; L-Fucono-1,5-lactone; D-Allulose 6-phosphate; 2,4-Diketo-3-deoxy-L-fuconate; beta-L-Fucopyranose

[Related pathways]
  Glycolysis / Gluconeogenesis; Galactose metabolism; Ascorbate and aldarate metabolism; Amino sugar and nucleotide sugar metabolism; Pyruvate metabolism
